# Phospholipid Biosynthesis CL(10:0/12:0/10:0/12:0) (SMP0565617)

Organism: Escherichia coli 536
Category: Metabolite Pathway / Metabolic

## Summary
Phospholipids are membrane components in E. coli. The major phospholipids of E. coli are phosphatidylethanolamine, phosphatidylglycerol, and cardiolipin. All phospholipids contain sn-glycerol-3-phosphate esterified with fatty acids at the sn-1 and sn-2 positions. The reaction starts from a glycerone phosphate (dihydroxyacetone phosphate) produced in glycolysis. The glycerone phosphate is transformed into an sn-glycerol 3-phosphate (glycerol 3 phosphate) by NADPH-driven glycerol-3-phosphate dehydrogenase. sn-Glycerol 3-phosphate is transformed to a 1-acyl-sn-glycerol 3-phosphate (lysophosphatidic acid). This can be achieved by an sn-glycerol-3-phosphate acyltransferase that interacts either with a long-chain acyl-CoA or with an acyl-[acp]. The 1-acyl-sn-glycerol 3-phosphate is transformed into a 1,2-diacyl-sn-glycerol 3-phosphate (phosphatidic acid) through a 1-acylglycerol-3-phosphate O-acyltransferase. This compound is then converted into a CPD-diacylglycerol through a CTP phosphatidate cytididyltransferase. CPD-diacylglycerol can be transformed either into an L-1-phosphatidylserine or an L-1-phosphatidylglycerol-phosphate through a phosphatidylserine synthase or a phosphatidylglycerophosphate synthase, respectively. The L-1-phosphatidylserine transforms into L-1-phosphatidylethanolamine through a phosphatidylserine decarboxylase. On the other hand, L-1-phosphatidylglycerol-phosphate gets transformed into an L-1-phosphatidyl-glycerol through a phosphatidylglycerophosphatase. These 2 products combine to produce a cardiolipin and an ethanolamine. The L-1 phosphatidyl-glycerol can also interact with cardiolipin synthase resulting in a glycerol and a cardiolipin.

## References
PMID 8041620, PMID 9278503, PMID 16738553, PMID 10074094, PMID 6251087, PMID 6997313, PMID 1557036, PMID 2995358, PMID 2002065, PMID 9205837, PMID 3042771, PMID 7610040, PMID 3003065, PMID 8195097, PMID 9097040, PMID 2846511, PMID 8940025